Isoquinoline alkaloid biosynthesis in Runella slithyformis (strain ATCC 29530 / DSM 19594 / LMG 11500 / NCIMB 11436 / LSU 4)
Subsystem of Path2Models BMID000000140571, a genome-scale metabolic model of Runella slithyformis (strain ATCC 29530 / DSM 19594 / LMG 11500 / NCIMB 11436 / LSU 4). It holds 2 reactions and 5 genes.
The model assigns no subsystems; reactions are grouped by the KEGG pathway of their KEGG reaction, so a group may be only a fragment of its pathway. Arrows are two-way because the pipeline did not curate directions.

- 2-oxoglutarate + L-tyrosine zwitterion <-> 3-(4-hydroxyphenyl)pyruvate + L-glutamate in the intracellular. L-tyrosine:2-oxoglutarate aminotransferase (EC 2.6.1.1, 2.6.1.5, 2.6.1.57, 2.6.1.9), encoded by Runsl_5113 or Runsl_2823 or Runsl_3814 or Runsl_4880 or Runsl_4883.
- H(+) + H2O + dioxygen + L-tyrosine zwitterion <-> H(+) + NH4(+) + 3-(4-hydroxyphenyl)pyruvate + hydrogen peroxide in the intracellular. L-Tyrosine:oxygen oxidoreductase (deaminating) (EC 1.4.3.2), encoded by Runsl_2823 or Runsl_3814 or Runsl_4880 or Runsl_4883 or Runsl_5113.

Genes: Runsl_5113, Runsl_2823, Runsl_3814, Runsl_4880, Runsl_4883